Pathway: Fatty acid metabolism - Buceros rhinoceros silvestris (rhinoceros hornbill) (part 2 of 2)
KEGG pathway brhi01212
Organism: Buceros rhinoceros silvestris (rhinoceros hornbill) (Eukaryotes > Animals > Birds > other Telluraves)
Derived from the reference map by orthology, which does not show that the pathway is active here.

[beta-Oxidation (module M00087, complete in this genome)]
25) Butanoyl-CoA <=> Crotonoyl-CoA. Butanoyl-CoA + FAD <=> FADH2 + Crotonoyl-CoA (R01175, EC 1.3.3.6, 1.3.8.1, 1.3.8.7). Catalysed by acyl-CoA oxidase: ACOX3, ACOX1; butyryl-CoA dehydrogenase: ACADS; acyl-CoA dehydrogenase: ACADM; short-chain 2-methylacyl-CoA dehydrogenase: ACADSB.
26) Crotonoyl-CoA <=> (S)-3-Hydroxybutanoyl-CoA. (S)-3-Hydroxybutanoyl-CoA <=> Crotonoyl-CoA + H2O (R03026, EC 4.2.1.17). Catalysed by enoyl-CoA hydratase: ECHS1; enoyl-CoA hydratase / 3-hydroxyacyl-CoA dehydrogenase / 3,2-trans-enoyl-CoA isomerase: EHHADH; enoyl-CoA hydratase / long-chain 3-hydroxyacyl-CoA dehydrogenase: HADHA.
27) (S)-3-Hydroxybutanoyl-CoA <=> Acetoacetyl-CoA. (S)-3-Hydroxybutanoyl-CoA + NAD+ <=> Acetoacetyl-CoA + NADH + H+ (R01975, EC 1.1.1.35). Catalysed by 3-hydroxyacyl-CoA dehydrogenase: HADH; enoyl-CoA hydratase / 3-hydroxyacyl-CoA dehydrogenase / 3,2-trans-enoyl-CoA isomerase: EHHADH.
28) Acetoacetyl-CoA <=> Acetyl-CoA. 2 Acetyl-CoA <=> CoA + Acetoacetyl-CoA (R00238, EC 2.3.1.16, 2.3.1.9). Catalysed by acetyl-CoA C-acetyltransferase: ACAT1, ACAT2; acetyl-CoA acyltransferase 2: 104488940, ACAA2; acetyl-CoA acyltransferase: 104502166; acetyl-CoA acyltransferase 1: ACAA1.

[Fatty acid elongation in mitochondria (module M00085, complete in this genome)]
1) Acyl-CoA + Acetyl-CoA => 3-Oxoacyl-CoA. Acyl-CoA + Acetyl-CoA <=> CoA + 3-Oxoacyl-CoA (R00391, EC 2.3.1.16). Catalysed by acetyl-CoA acyltransferase 2: 104488940, ACAA2; acetyl-CoA acyltransferase: 104502166.
2) 3-Oxoacyl-CoA => (3S)-3-Hydroxyacyl-CoA. (3S)-3-Hydroxyacyl-CoA + NAD+ <=> 3-Oxoacyl-CoA + NADH + H+ (R01778, EC 1.1.1.211, 1.1.1.35). Catalysed by 3-hydroxyacyl-CoA dehydrogenase: HADH; enoyl-CoA hydratase / long-chain 3-hydroxyacyl-CoA dehydrogenase: HADHA.
3) (3S)-3-Hydroxyacyl-CoA => trans-2,3-Dehydroacyl-CoA. (3S)-3-Hydroxyacyl-CoA <=> trans-2,3-Dehydroacyl-CoA + H2O (R02685, EC 4.2.1.17). Catalysed by enoyl-CoA hydratase: ECHS1; enoyl-CoA hydratase / long-chain 3-hydroxyacyl-CoA dehydrogenase: HADHA.
4) trans-2,3-Dehydroacyl-CoA => Acyl-CoA. Acyl-CoA + NADP+ <=> trans-2,3-Dehydroacyl-CoA + NADPH + H+ (R07162, EC 1.3.1.38). Catalysed by mitochondrial enoyl-[acyl-carrier protein] reductase / trans-2-enoyl-CoA reductase: MECR.
5) From the substrate of step 1: Butanoyl-CoA + Acetyl-CoA <=> 3-Oxohexanoyl-CoA. Reaction R01177 (ACAT1, ACAT2, 104488940, ACAA2, 104502166, ACAA1), as in step 24 of module M00087.
6) 3-Oxohexanoyl-CoA <=> (S)-Hydroxyhexanoyl-CoA. Reaction R04748 (HADH, EHHADH, HADHA), as in step 23 of module M00087.
7) (S)-Hydroxyhexanoyl-CoA <=> trans-Hex-2-enoyl-CoA. Reaction R04749 (ECHS1, EHHADH, HADHA), as in step 22 of module M00087.
8) trans-Hex-2-enoyl-CoA => Hexanoyl-CoA. trans-Hex-2-enoyl-CoA + NADPH + H+ <=> Hexanoyl-CoA + NADP+ (R06985, EC 1.3.1.38). Catalysed by mitochondrial enoyl-[acyl-carrier protein] reductase / trans-2-enoyl-CoA reductase: MECR.
9) Hexanoyl-CoA + Acetyl-CoA <=> 3-Oxooctanoyl-CoA. Reaction R04747 (104488940, ACAA2, 104502166, ACAA1), as in step 20 of module M00087.
10) 3-Oxooctanoyl-CoA <=> (S)-3-Hydroxyoctanoyl-CoA. Reaction R04745 (HADH, EHHADH, HADHA), as in step 19 of module M00087.
11) (S)-3-Hydroxyoctanoyl-CoA <=> trans-Oct-2-enoyl-CoA. Reaction R04746 (ECHS1, EHHADH, HADHA), as in step 18 of module M00087.
12) trans-Oct-2-enoyl-CoA => Octanoyl-CoA. Octanoyl-CoA + NADP+ <=> trans-Oct-2-enoyl-CoA + NADPH + H+ (R03776, EC 1.3.1.38). Catalysed by mitochondrial enoyl-[acyl-carrier protein] reductase / trans-2-enoyl-CoA reductase: MECR.
13) Octanoyl-CoA + Acetyl-CoA <=> 3-Oxodecanoyl-CoA. Reaction R03778 (104488940, ACAA2, 104502166, ACAA1), as in step 16 of module M00087.
14) 3-Oxodecanoyl-CoA <=> (S)-Hydroxydecanoyl-CoA. Reaction R04743 (HADH, EHHADH, HADHA), as in step 15 of module M00087.
15) (S)-Hydroxydecanoyl-CoA <=> trans-Dec-2-enoyl-CoA. Reaction R04744 (ECHS1, EHHADH, HADHA), as in step 14 of module M00087.
16) trans-Dec-2-enoyl-CoA => Decanoyl-CoA. Decanoyl-CoA + NADP+ <=> trans-Dec-2-enoyl-CoA + NADPH + H+ (R04753, EC 1.3.1.38). Catalysed by mitochondrial enoyl-[acyl-carrier protein] reductase / trans-2-enoyl-CoA reductase: MECR.
17) Decanoyl-CoA + Acetyl-CoA <=> 3-Oxododecanoyl-CoA. Reaction R04742 (104488940, ACAA2, 104502166, ACAA1), as in step 12 of module M00087.
18) 3-Oxododecanoyl-CoA <=> (S)-3-Hydroxydodecanoyl-CoA. Reaction R04741 (HADH, EHHADH, HADHA), as in step 11 of module M00087.
19) (S)-3-Hydroxydodecanoyl-CoA <=> 2-trans-Dodecenoyl-CoA. Reaction R04170 (ECHS1, EHHADH, HADHA), as in step 10 of module M00087.
20) 2-trans-Dodecenoyl-CoA => Lauroyl-CoA. Lauroyl-CoA + NADP+ <=> 2-trans-Dodecenoyl-CoA + NADPH + H+ (R03856, EC 1.3.1.38). Catalysed by mitochondrial enoyl-[acyl-carrier protein] reductase / trans-2-enoyl-CoA reductase: MECR.
21) Lauroyl-CoA + Acetyl-CoA <=> 3-Oxotetradecanoyl-CoA. Reaction R03858 (104488940, ACAA2, 104502166, ACAA1), as in step 8 of module M00087.
22) 3-Oxotetradecanoyl-CoA <=> (S)-3-Hydroxytetradecanoyl-CoA. Reaction R04739 (HADH, EHHADH, HADHA), as in step 7 of module M00087.
23) (S)-3-Hydroxytetradecanoyl-CoA <=> trans-Tetradec-2-enoyl-CoA. Reaction R04740 (ECHS1, EHHADH, HADHA), as in step 6 of module M00087.
24) trans-Tetradec-2-enoyl-CoA => Tetradecanoyl-CoA. Tetradecanoyl-CoA + NADP+ <=> trans-Tetradec-2-enoyl-CoA + NADPH + H+ (R03989, EC 1.3.1.38). Catalysed by mitochondrial enoyl-[acyl-carrier protein] reductase / trans-2-enoyl-CoA reductase: MECR.
25) Tetradecanoyl-CoA + Acetyl-CoA <=> 3-Oxopalmitoyl-CoA. Reaction R03991 (104488940, ACAA2, 104502166, ACAA1), as in step 4 of module M00087.
26) 3-Oxopalmitoyl-CoA <=> (S)-3-Hydroxyhexadecanoyl-CoA. Reaction R04737 (HADH, EHHADH, HADHA), as in step 3 of module M00087.
27) (S)-3-Hydroxyhexadecanoyl-CoA <=> trans-Hexadec-2-enoyl-CoA. Reaction R04738 (ECHS1, EHHADH, HADHA), as in step 2 of module M00087.
28) trans-Hexadec-2-enoyl-CoA => Palmitoyl-CoA. Palmitoyl-CoA + NADP+ <=> trans-Hexadec-2-enoyl-CoA + NADPH + H+ (R01278, EC 1.3.1.38). Catalysed by mitochondrial enoyl-[acyl-carrier protein] reductase / trans-2-enoyl-CoA reductase: MECR.

[beta-Oxidation, peroxisome, VLCFA (module M00861, complete in this genome)]
1) (6Z,9Z,12Z,15Z,18Z,21Z)-Tetracosahexaenoyl-CoA => (2E,6Z,9Z,12Z,15Z,18Z,21Z)-Tetracosaheptaenoyl-CoA. (6Z,9Z,12Z,15Z,18Z,21Z)-Tetracosahexaenoyl-CoA + Oxygen <=> (2E,6Z,9Z,12Z,15Z,18Z,21Z)-Tetracosaheptaenoyl-CoA + Hydrogen peroxide (R07934, EC 1.3.3.6). Catalysed by acyl-CoA oxidase: ACOX3, ACOX1.
2) (2E,6Z,9Z,12Z,15Z,18Z,21Z)-Tetracosaheptaenoyl-CoA => (3R,6Z,9Z,12Z,15Z,18Z,21Z)-3-Hydroxytetracosahexaenoyl-CoA. (3R,6Z,9Z,12Z,15Z,18Z,21Z)-3-Hydroxytetracosahexaenoyl-CoA <=> (2E,6Z,9Z,12Z,15Z,18Z,21Z)-Tetracosaheptaenoyl-CoA + H2O (R07935, EC 4.2.1.119). Catalysed by (3R)-3-hydroxyacyl-CoA dehydrogenase / 3a,7a,12a-trihydroxy-5b-cholest-24-enoyl-CoA hydratase / enoyl-CoA hydratase 2: HSD17B4 (104495883).
3) (3R,6Z,9Z,12Z,15Z,18Z,21Z)-3-Hydroxytetracosahexaenoyl-CoA => (6Z,9Z,12Z,15Z,18Z,21Z)-3-Oxotetracosahexaenoyl-CoA. (3R,6Z,9Z,12Z,15Z,18Z,21Z)-3-Hydroxytetracosahexaenoyl-CoA + NAD+ <=> (6Z,9Z,12Z,15Z,18Z,21Z)-3-Oxotetracosahexaenoyl-CoA + NADH + H+ (R07936, EC 1.1.1.-). Catalysed by (3R)-3-hydroxyacyl-CoA dehydrogenase / 3a,7a,12a-trihydroxy-5b-cholest-24-enoyl-CoA hydratase / enoyl-CoA hydratase 2: HSD17B4.
4) (6Z,9Z,12Z,15Z,18Z,21Z)-3-Oxotetracosahexaenoyl-CoA => (4Z,7Z,10Z,13Z,16Z,19Z)-Docosahexaenoyl-CoA. (4Z,7Z,10Z,13Z,16Z,19Z)-Docosahexaenoyl-CoA + Acetyl-CoA <=> CoA + (6Z,9Z,12Z,15Z,18Z,21Z)-3-Oxotetracosahexaenoyl-CoA (R07937, EC 2.3.1.16, 2.3.1.176). Catalysed by acetyl-CoA acyltransferase 1: ACAA1; sterol carrier protein 2: 104487977.
5) New starting compound: (6Z,9Z,12Z,15Z,18Z)-Tetracosapentaenoyl-CoA => (2E,6Z,9Z,12Z,15Z,18Z)-Tetracosahexaenoyl-CoA. (6Z,9Z,12Z,15Z,18Z)-Tetracosapentaenoyl-CoA + Oxygen <=> (2E,6Z,9Z,12Z,15Z,18Z)-Tetracosahexaenoyl-CoA + Hydrogen peroxide (R07950, EC 1.3.3.6). Catalysed by acyl-CoA oxidase: ACOX3, ACOX1.
6) (2E,6Z,9Z,12Z,15Z,18Z)-Tetracosahexaenoyl-CoA => (3R,6Z,9Z,12Z,15Z,18Z)-3-Hydroxytetracosapentaenoyl-CoA. (3R,6Z,9Z,12Z,15Z,18Z)-3-Hydroxytetracosapentaenoyl-CoA <=> (2E,6Z,9Z,12Z,15Z,18Z)-Tetracosahexaenoyl-CoA + H2O (R07951, EC 4.2.1.119). Catalysed by (3R)-3-hydroxyacyl-CoA dehydrogenase / 3a,7a,12a-trihydroxy-5b-cholest-24-enoyl-CoA hydratase / enoyl-CoA hydratase 2: HSD17B4.
7) (3R,6Z,9Z,12Z,15Z,18Z)-3-Hydroxytetracosapentaenoyl-CoA => (6Z,9Z,12Z,15Z,18Z)-3-Oxotetracosapentaenoyl-CoA. (3R,6Z,9Z,12Z,15Z,18Z)-3-Hydroxytetracosapentaenoyl-CoA + NAD+ <=> (6Z,9Z,12Z,15Z,18Z)-3-Oxotetracosapentaenoyl-CoA + NADH + H+ (R07952, EC 1.1.1.-). Catalysed by (3R)-3-hydroxyacyl-CoA dehydrogenase / 3a,7a,12a-trihydroxy-5b-cholest-24-enoyl-CoA hydratase / enoyl-CoA hydratase 2: HSD17B4.
8) (6Z,9Z,12Z,15Z,18Z)-3-Oxotetracosapentaenoyl-CoA => (4Z,7Z,10Z,13Z,16Z)-Docosapentaenoyl-CoA. (4Z,7Z,10Z,13Z,16Z)-Docosapentaenoyl-CoA + Acetyl-CoA <=> CoA + (6Z,9Z,12Z,15Z,18Z)-3-Oxotetracosapentaenoyl-CoA (R07953, EC 2.3.1.16, 2.3.1.176). Catalysed by acetyl-CoA acyltransferase 1: ACAA1; sterol carrier protein 2: 104487977.

[Fatty acid biosynthesis, initiation (module M00082, complete in this genome)]
1) Acetyl-CoA => Malonyl-CoA. ATP + Acetyl-CoA + HCO3- <=> ADP + Orthophosphate + Malonyl-CoA (R00742, EC 6.4.1.2). Catalysed by acetyl-CoA carboxylase / biotin carboxylase 1: 104494338.
2) Malonyl-CoA => Malonyl-[acyl-carrier protein]. Malonyl-CoA + Acyl-carrier protein <=> CoA + Malonyl-[acyl-carrier protein] (R01626, EC 2.3.1.39, 2.3.1.85). Catalysed by [acyl-carrier-protein] S-malonyltransferase: MCAT (104500139); fatty acid synthase, animal type: FASN.
3) From the substrate of step 1: Acetyl-CoA => Acetyl-[acyl-carrier protein]. Acetyl-CoA + Acyl-carrier protein <=> CoA + Acetyl-[acyl-carrier protein] (R01624, EC 2.3.1.85). Catalysed by fatty acid synthase, animal type: FASN.
4) Acetyl-[acyl-carrier protein] + Malonyl-[acyl-carrier protein] => Acetoacetyl-[acp]. Reaction R04355 (FASN, 104487964), as in step 1 of module M00083.

[Further reactions]
- Hexadecanoic acid => Palmitoyl-CoA. ATP + Hexadecanoic acid + CoA <=> AMP + Palmitoyl-CoA + Diphosphate (R01280, EC 6.2.1.3). Catalysed by long-chain-fatty-acid---CoA ligase: ACSL3 (104491924), ACSL6 (104492503), ACSL5 (104493538), ACSL1 (104494046), ACSL4 (104501101); long-chain-fatty-acid---CoA ligase: ACSBG1 (104488291), 104501289.
- Hexadecanoyl-[acp] => Hexadecanoic acid. Hexadecanoyl-[acp] + H2O <=> Acyl-carrier protein + Hexadecanoic acid (R01706, EC 2.3.1.85). Catalysed by fatty acid synthase, animal type: FASN.
- Hexadecanoyl-[acp] => 3-Oxostearoyl-[acp]. Hexadecanoyl-[acp] + Malonyl-[acyl-carrier protein] <=> 3-Oxostearoyl-[acp] + Acyl-carrier protein + CO2 (R07762, EC 2.3.1.179, 2.3.1.199). Catalysed by 3-oxoacyl-[acyl-carrier-protein] synthase II: 104487964; elongation of very long chain fatty acids protein 6: ELOVL6 (104499299).
- Palmitoyl-CoA => Hexadecanoic acid. Palmitoyl-CoA + H2O <=> CoA + Hexadecanoic acid (R01274, EC 3.1.2.22). Catalysed by palmitoyl-protein thioesterase: PPT1 (104494164).
- Palmitoyl-CoA => 3-Oxostearoyl-CoA. Malonyl-CoA + Palmitoyl-CoA <=> 3-Oxostearoyl-CoA + CoA + CO2 (R07758, EC 2.3.1.199). Catalysed by elongation of very long chain fatty acids protein 6: ELOVL6.
- 3-Oxostearoyl-CoA => 3-Hydroxyoctadecanoyl-CoA. 3-Oxostearoyl-CoA + NADPH + H+ <=> 3-Hydroxyoctadecanoyl-CoA + NADP+ (R07759, EC 1.1.1.330). Catalysed by 17beta-estradiol 17-dehydrogenase / very-long-chain 3-oxoacyl-CoA reductase: HSD17B12 (104500473).
- 3-Hydroxyoctadecanoyl-CoA => (2E)-Octadecenoyl-CoA. 3-Hydroxyoctadecanoyl-CoA <=> (2E)-Octadecenoyl-CoA + H2O (R07760, EC 4.2.1.134). Catalysed by very-long-chain (3R)-3-hydroxyacyl-CoA dehydratase: HACD3 (104491381), HACD4 (104498040), HACD2 (104499957), HACD1 (104501563).
- (2E)-Octadecenoyl-CoA => Stearoyl-CoA. (2E)-Octadecenoyl-CoA + NADPH + H+ <=> Stearoyl-CoA + NADP+ (R07761, EC 1.3.1.93). Catalysed by very-long-chain enoyl-CoA reductase: TECR (104490317).
- Links Stearoyl-CoA and Oleoyl-CoA. Stearoyl-CoA + 2 Ferrocytochrome b5 + Oxygen + 2 H+ <=> Oleoyl-CoA + 2 Ferricytochrome b5 + 2 H2O (R02222, EC 1.14.19.1). Catalysed by stearoyl-CoA desaturase (Delta-9 desaturase): SCD5 (104494946), SCD (104502180).
- Linoleoyl-CoA => gamma-Linolenoyl-CoA. Linoleoyl-CoA + 2 Ferrocytochrome b5 + Oxygen + 2 H+ <=> gamma-Linolenoyl-CoA + 2 Ferricytochrome b5 + 2 H2O (R03814, EC 1.14.19.3). Catalysed by acyl-CoA 6-desaturase (Delta-6 desaturase): 104495821.
- (9Z,12Z,15Z)-Octadecatrienoyl-CoA => (6Z,9Z,12Z,15Z)-Octadecatetraenoyl-CoA. (9Z,12Z,15Z)-Octadecatrienoyl-CoA + 2 Ferrocytochrome b5 + Oxygen + 2 H+ <=> (6Z,9Z,12Z,15Z)-Octadecatetraenoyl-CoA + 2 Ferricytochrome b5 + 2 H2O (R07933, EC 1.14.19.3). Catalysed by acyl-CoA 6-desaturase (Delta-6 desaturase): 104495821.
- Oleoyl-CoA => (6Z,9Z)-Octadecadienoyl-CoA. Oleoyl-CoA + 2 Ferrocytochrome b5 + Oxygen + 2 H+ <=> (6Z,9Z)-Octadecadienoyl-CoA + 2 Ferricytochrome b5 + 2 H2O (R12167, EC 1.14.19.3). Catalysed by acyl-CoA 6-desaturase (Delta-6 desaturase): 104495821.
- L-Palmitoylcarnitine => Palmitoyl-CoA. Palmitoyl-CoA + L-Carnitine <=> CoA + L-Palmitoylcarnitine (R01923, EC 2.3.1.21). Catalysed by carnitine O-palmitoyltransferase 1, liver isoform: CPT1A (104497984); carnitine O-palmitoyltransferase 2: CPT2 (104493784).
- (9Z,12Z,15Z,18Z,21Z)-Tetracosapentaenoyl-CoA => (6Z,9Z,12Z,15Z,18Z,21Z)-Tetracosahexaenoyl-CoA. (9Z,12Z,15Z,18Z,21Z)-Tetracosapentaenoyl-CoA + 2 Ferrocytochrome b5 + Oxygen + 2 H+ <=> (6Z,9Z,12Z,15Z,18Z,21Z)-Tetracosahexaenoyl-CoA + 2 Ferricytochrome b5 + 2 H2O (R11110, EC 1.14.19.3). Catalysed by acyl-CoA 6-desaturase (Delta-6 desaturase): 104495821.
- (9Z,12Z,15Z,18Z)-Tetracosatetraenoyl-CoA => (6Z,9Z,12Z,15Z,18Z)-Tetracosapentaenoyl-CoA. (9Z,12Z,15Z,18Z)-Tetracosatetraenoyl-CoA + 2 Ferrocytochrome b5 + Oxygen + 2 H+ <=> (6Z,9Z,12Z,15Z,18Z)-Tetracosapentaenoyl-CoA + 2 Ferricytochrome b5 + 2 H2O (R11111, EC 1.14.19.3). Catalysed by acyl-CoA 6-desaturase (Delta-6 desaturase): 104495821.
- Icosenoyl-CoA => (8Z,11Z)-Icosadienoyl-CoA. Icosenoyl-CoA + 2 Ferrocytochrome b5 + Oxygen + 2 H+ <=> (8Z,11Z)-Icosadienoyl-CoA + 2 Ferricytochrome b5 + 2 H2O (R12168, EC 1.14.19.3). Catalysed by acyl-CoA 6-desaturase (Delta-6 desaturase): 104495821.
- (8Z,11Z)-Icosadienoyl-CoA => (5Z,8Z,11Z)-Icosatrienoyl-CoA. (8Z,11Z)-Icosadienoyl-CoA + 2 Ferrocytochrome b5 + Oxygen + 2 H+ <=> (5Z,8Z,11Z)-Icosatrienoyl-CoA + 2 Ferricytochrome b5 + 2 H2O (R12169, EC 1.14.19.44). Catalysed by acyl-CoA (8-3)-desaturase (Delta-5 desaturase): 104491024, 104492898, 104499051.
- (11Z,14Z,17Z)-Icosatrienoyl-CoA => (8Z,11Z,14Z,17Z)-Icosatetraenoyl-CoA. (11Z,14Z,17Z)-Icosatrienoyl-CoA + 2 Ferrocytochrome b5 + Oxygen + 2 H+ <=> (8Z,11Z,14Z,17Z)-Icosatetraenoyl-CoA + 2 Ferricytochrome b5 + 2 H2O (R12170, EC 1.14.19.3). Catalysed by acyl-CoA 6-desaturase (Delta-6 desaturase): 104495821.
- (8Z,11Z,14Z,17Z)-Icosatetraenoyl-CoA => (5Z,8Z,11Z,14Z,17Z)-Icosapentaenoyl-CoA. (8Z,11Z,14Z,17Z)-Icosatetraenoyl-CoA + 2 Ferrocytochrome b5 + Oxygen + 2 H+ <=> (5Z,8Z,11Z,14Z,17Z)-Icosapentaenoyl-CoA + 2 Ferricytochrome b5 + 2 H2O (R11060, EC 1.14.19.44). Catalysed by acyl-CoA (8-3)-desaturase (Delta-5 desaturase): 104491024, 104492898, 104499051.
- (11Z,14Z)-Icosadienoyl-CoA => 8,11,14-Eicosatrienoyl-CoA. (11Z,14Z)-Icosadienoyl-CoA + 2 Ferrocytochrome b5 + Oxygen + 2 H+ <=> 8,11,14-Eicosatrienoyl-CoA + 2 Ferricytochrome b5 + 2 H2O (R12171, EC 1.14.19.3). Catalysed by acyl-CoA 6-desaturase (Delta-6 desaturase): 104495821.
- 8,11,14-Eicosatrienoyl-CoA => Arachidonyl-CoA. 8,11,14-Eicosatrienoyl-CoA + 2 Ferrocytochrome b5 + Oxygen + 2 H+ <=> Arachidonyl-CoA + 2 Ferricytochrome b5 + 2 H2O (R11059, EC 1.14.19.44). Catalysed by acyl-CoA (8-3)-desaturase (Delta-5 desaturase): 104491024, 104492898, 104499051.
- Malonate => Malonyl-CoA. ATP + Malonate + CoA <=> AMP + Diphosphate + Malonyl-CoA (R12300, EC 6.2.1.76, 6.2.1.-). Catalysed by malonyl-CoA/methylmalonyl-CoA synthetase: 104497493.

[Other genes on the map]
- ELOVL2 (104500415): elongation of very long chain fatty acids protein 2 [K10205; EC 2.3.1.199]
- ELOVL5 (104494193): elongation of very long chain fatty acids protein 5 [K10244; EC 2.3.1.199]
- ELOVL1 (104501862): elongation of very long chain fatty acids protein 1 isoform X1 [K10247; EC 2.3.1.199]
- ELOVL4 (104489709): elongation of very long chain fatty acids protein 4 [K10249; EC 2.3.1.199]
- 104498057: elongation of very long chain fatty acids protein 4-like [K10249; EC 2.3.1.199]
- ELOVL7 (104499196): elongation of very long chain fatty acids protein 7 [K10250; EC 2.3.1.199]

[Modules complete in this genome]
- beta-Oxidation, acyl-CoA synthesis (M00086)
- Fatty acid elongation in endoplasmic reticulum (M00415)
- Fatty acid biosynthesis, initiation (M00082)
- Fatty acid biosynthesis, elongation (M00083)
- Fatty acid elongation in mitochondria (M00085)
- beta-Oxidation (M00087)
- beta-Oxidation, peroxisome, VLCFA (M00861)
